Vitamin B12 metabolism in Acinetobacter sp RUH2624
Subsystem of AGORA2 Acinetobacter sp RUH2624, a genome-scale metabolic model of Acinetobacter sp RUH2624, version 2.01. It holds 12 reactions and 4 genes.

1. Cobinamide adenyltransferase (CBIAT), EC 2.5.1.17
   ATP + Cobinamide + proton ⇌ Adenosyl cobinamide + triphosphate(5-)  (cytosol)
   MetaNetX MNXR81868

2. Adenosyl cobinamide kinase (ADOCBIK), EC 2.7.1.156
   Adenosyl cobinamide + ATP → Adenosyl cobinamide phosphate + ADP + proton  (cytosol)
   Genes: HMPREF0014_RS11375
   MetaNetX MNXR81559

3. Adenosyl cobinamide phosphate guanyltransferase (ACBIPGT), EC 2.7.1.156
   Adenosyl cobinamide phosphate + GTP + proton → Adenosine-GDP-cobinamide + Diphosphate  (cytosol)
   Genes: HMPREF0014_RS11375
   MetaNetX MNXR356

4. Adenosylcobalamin 5-phosphate synthase (ADOCBLS), EC 3.1.3.73
   Adenosine-GDP-cobinamide + N1-(alpha-D-ribosyl)-5,6-dimethylbenzimidazole → Adenosylcobalamin + GMP + proton  (cytosol)
   Genes: HMPREF0014_RS11395
   MetaNetX MNXR81563

5. Adenosyl cobinamide kinase (GTP) (ADOCBIK2), EC 2.7.1.156
   Adenosyl cobinamide + GTP → Adenosyl cobinamide phosphate + GDP + proton  (cytosol)
   Genes: HMPREF0014_RS11375
   MetaNetX MNXR85460

6. Oxygen Independent coproporphyrinogen-III oxidase (CPPPGO2), EC 1.3.99.22
   2 S-Adenosyl-L-methionine + Coproporphyrinogen III → 2 Carbon dioxide + 2 5-Deoxyadenosine + 2 L-methionine + Protoporphyrinogen IX  (cytosol)
   MetaNetX MNXR1273

7. protoporphyrinogen oxidase (anaerobic) (PPPGO3), EC 1.3.3.4
   3 Fumarate + Protoporphyrinogen IX → Protoporphyrin + 3 Succinate  (cytosol)
   MetaNetX MNXR69778

8. alpha-ribazole 5-phosphate phosphatase (RZ5PP), EC 3.1.3.-
   N1-(5-Phospho-alpha-D-ribosyl)-5,6-dimethylbenzimidazole + Water → hydrogenphosphate + N1-(alpha-D-ribosyl)-5,6-dimethylbenzimidazole  (cytosol)
   Genes: HMPREF0014_RS11385
   MetaNetX MNXR4671

9. S adenosyl L methionine uroporphyrinogen III C methyltransferase (UPP3MT3)
   S-Adenosyl-L-methionine + Uroporphyrinogen III ⇌ S-Adenosyl-L-homocysteine + proton + Precorrin 1  (cytosol)
   Genes: HMPREF0014_RS17400
   MetaNetX MNXR5475

10. S adenosyl L methionine precorrin 1 C methyltransferase (P1CM)
   S-Adenosyl-L-methionine + Precorrin 1 ⇌ S-Adenosyl-L-homocysteine + dihydrosirohydrochlorin  (cytosol)
   Genes: HMPREF0014_RS17400
   MetaNetX MNXR6043

11. sirohydrochlorin dehydrogenase (NAD) (SHCHD2), EC 1.3.1.76, 2.1.1.107
   dihydrosirohydrochlorin + Nicotinamide adenine dinucleotide → proton + Nicotinamide adenine dinucleotide - reduced + sirohydrochlorin  (cytosol)
   MetaNetX MNXR69898

12. sirohydrochlorin ferrochelatase (SHCHF), EC 2.1.1.107, 1.3.1.76, 4.99.1.4
   Fe2+ + sirohydrochlorin → 3 proton + Siroheme  (cytosol)
   Genes: HMPREF0014_RS17400
   MetaNetX MNXR69900